Pathway: Metabolic pathways - Dokdonia sp. 4H-3-7-5 (part 6 of 7)
KEGG pathway kdi01100
Organism: Dokdonia sp. 4H-3-7-5 (Prokaryotes > Bacteria > Bacteroidota > Dokdonia)
Derived from the reference map by orthology, which does not show that the pathway is active here.

Further reactions
* Guanosine 3'-diphosphate 5'-triphosphate <=> Guanosine 3',5'-bis(diphosphate). Guanosine 3'-diphosphate 5'-triphosphate + H2O <=> Guanosine 3',5'-bis(diphosphate) + Orthophosphate (R03409, EC 3.6.1.11, 3.6.1.40). Catalysed by exopolyphosphatase / guanosine-5'-triphosphate,3'-diphosphate pyrophosphatase: Krodi_2855.
* Guanosine 3',5'-bis(diphosphate) <=> GDP. Guanosine 3',5'-bis(diphosphate) + H2O <=> GDP + Diphosphate (R00336, EC 3.1.7.2). Catalysed by GTP diphosphokinase / guanosine-3',5'-bis(diphosphate) 3'-diphosphatase: Krodi_0152.
* GDP <=> GTP. GTP + Pyruvate <=> GDP + Phosphoenolpyruvate (R00430, EC 2.7.1.40). Catalysed by pyruvate kinase: Krodi_1098.
* GTP <=> 3',5'-Cyclic GMP. GTP <=> 3',5'-Cyclic GMP + Diphosphate (R00434, EC 4.6.1.1). Catalysed by adenylate cyclase: Krodi_0174, Krodi_1419.
* Xanthosine 5'-phosphate <=> Xanthosine. Xanthosine 5'-phosphate + H2O <=> Xanthosine + Orthophosphate (R02719, EC 3.1.3.5). Catalysed by 5'-nucleotidase: Krodi_0429; 5'/3'-nucleotidase: Krodi_0604.
* Xanthosine <=> Xanthine. Xanthosine + Orthophosphate <=> Xanthine + alpha-D-Ribose 1-phosphate (R02297, EC 2.4.2.1). Catalysed by purine-nucleoside phosphorylase: Krodi_0636.
* dGTP <=> dGMP. dGTP + H2O <=> dGMP + Diphosphate (R01855, EC 3.6.1.-). Catalysed by XTP/dITP diphosphohydrolase: Krodi_2592.
* dGTP <=> Deoxyguanosine. dGTP + H2O <=> Deoxyguanosine + Triphosphate (R01856, EC 3.1.5.1). Catalysed by dGTPase: Krodi_1521.
* Deoxyguanosine <=> dGMP. dGMP + H2O <=> Deoxyguanosine + Orthophosphate (R01968, EC 3.1.3.5). Catalysed by 5'-nucleotidase: Krodi_0429; 5'/3'-nucleotidase: Krodi_0604.
* Deoxyguanosine <=> Guanine. Deoxyguanosine + Orthophosphate <=> Guanine + 2-Deoxy-D-ribose 1-phosphate (R01969, EC 2.4.2.1). Catalysed by purine-nucleoside phosphorylase: Krodi_0636.
* Dihydrofolate <=> Folate. Dihydrofolate + NAD+ <=> Folate + NADH + H+ (R02235, EC 1.5.1.3). Catalysed by dihydrofolate reductase: Krodi_0787.
* Folate <=> Tetrahydrofolate. Tetrahydrofolate + 2 NAD+ <=> Folate + 2 NADH + 2 H+ (R00937, EC 1.5.1.3). Catalysed by dihydrofolate reductase: Krodi_0787.
* Tetrahydrofolate <=> 10-Formyltetrahydrofolate. 10-Formyltetrahydrofolate + H2O <=> Formate + Tetrahydrofolate (R00944, EC 3.5.1.10). Catalysed by formyltetrahydrofolate deformylase: Krodi_0133.
* Folinic acid <=> 5,10-Methenyltetrahydrofolate. ATP + Folinic acid + H+ <=> ADP + Orthophosphate + 5,10-Methenyltetrahydrofolate (R02301, EC 6.3.3.2). Catalysed by 5-formyltetrahydrofolate cyclo-ligase: Krodi_1091.
* Tetrahydrofolate <=> 10-Formyltetrahydrofolate. L-Methionyl-tRNA + 10-Formyltetrahydrofolate <=> Tetrahydrofolate + N-Formylmethionyl-tRNA (R03940, EC 2.1.2.9). Catalysed by methionyl-tRNA formyltransferase: Krodi_2142.
* Tetrahydrofolate <=> 5,10-Methenyltetrahydrofolate. 5'-Phosphoribosylglycinamide + 5,10-Methenyltetrahydrofolate + H2O <=> 5'-Phosphoribosyl-N-formylglycinamide + Tetrahydrofolate (R04326, EC 2.1.2.2). Catalysed by phosphoribosylglycinamide formyltransferase 1: Krodi_1104.
* Folate <=> Tetrahydrofolate. Tetrahydrofolate + 2 NADP+ <=> Folate + 2 NADPH + 2 H+ (R00940, EC 1.5.1.3). Catalysed by dihydrofolate reductase: Krodi_0787.
* Dihydrofolate <=> Folate. Dihydrofolate + NADP+ <=> Folate + NADPH + H+ (R02236, EC 1.5.1.3). Catalysed by dihydrofolate reductase: Krodi_0787.
* L-Methionine <=> Methanethiol. O-Acetyl-L-homoserine + Methanethiol <=> L-Methionine + Acetate (R00651, EC 2.5.1.49). Catalysed by O-acetylhomoserine (thiol)-lyase: Krodi_0754.
* Thiosulfate <=> Sulfite. Thiosulfate + Cyanide ion <=> Sulfite + Thiocyanate (R01931, EC 2.8.1.1). Catalysed by thiosulfate/3-mercaptopyruvate sulfurtransferase: Krodi_0677.
* Adenosine <=> Adenine. Adenosine + Orthophosphate <=> Adenine + alpha-D-Ribose 1-phosphate (R01561, EC 2.4.2.1). Catalysed by purine-nucleoside phosphorylase: Krodi_0636.
* AMP <=> Adenine. AMP + Diphosphate <=> Adenine + 5-Phospho-alpha-D-ribose 1-diphosphate (R00190, EC 2.4.2.7). Catalysed by adenine phosphoribosyltransferase: Krodi_2415.
* ATP <=> 3',5'-Cyclic AMP. ATP <=> 3',5'-Cyclic AMP + Diphosphate (R00089, EC 4.6.1.1). Catalysed by adenylate cyclase: Krodi_0174, Krodi_1419.
* dATP <=> dADP. dATP + Pyruvate <=> dADP + Phosphoenolpyruvate (R01138, EC 2.7.1.40). Catalysed by pyruvate kinase: Krodi_1098.
* dADP <=> dAMP. ATP + dAMP <=> ADP + dADP (R01547, EC 2.7.4.3). Catalysed by adenylate kinase: Krodi_0550, Krodi_2253.
* dAMP <=> Deoxyadenosine. dAMP + H2O <=> Deoxyadenosine + Orthophosphate (R02088, EC 3.1.3.5). Catalysed by 5'-nucleotidase: Krodi_0429; 5'/3'-nucleotidase: Krodi_0604.
* Deoxyadenosine <=> Adenine. Deoxyadenosine + Orthophosphate <=> Adenine + 2-Deoxy-D-ribose 1-phosphate (R02557, EC 2.4.2.1). Catalysed by purine-nucleoside phosphorylase: Krodi_0636.
* dAMP <=> Deoxyadenosine. ATP + Deoxyadenosine <=> ADP + dAMP (R02089, EC 2.7.1.76). Catalysed by deoxyadenosine/deoxycytidine kinase: Krodi_0765.
* L-Methionine <=> Methanethiol. L-Methionine + H2O <=> Methanethiol + Ammonia + 2-Oxobutanoate (R00654, EC 4.4.1.11). Catalysed by methionine-gamma-lyase: Krodi_0199.
* L-Methionine <=> L-Methionine S-oxide. L-Methionine + Thioredoxin disulfide + H2O <=> L-Methionine S-oxide + Thioredoxin (R02025, EC 1.8.4.14). Catalysed by L-methionine (R)-S-oxide reductase: Krodi_1656.
* Cob(I)yrinate a,c diamide <=> Adenosyl cobyrinate a,c diamide. Cob(I)yrinate a,c diamide + ATP <=> Adenosyl cobyrinate a,c diamide + Triphosphate (R05220, EC 2.5.1.17). Catalysed by cob(I)alamin adenosyltransferase: Krodi_2039.
* 1-(5'-Phosphoribosyl)-5-amino-4-imidazolecarboxamide <=> 5-Amino-4-imidazolecarboxyamide. 1-(5'-Phosphoribosyl)-5-amino-4-imidazolecarboxamide + Diphosphate <=> 5-Amino-4-imidazolecarboxyamide + 5-Phospho-alpha-D-ribose 1-diphosphate (R04378, EC 2.4.2.7). Catalysed by adenine phosphoribosyltransferase: Krodi_2415.
* Hypoxanthine <=> Adenine. Adenine + H2O <=> Hypoxanthine + Ammonia (R01244, EC 3.5.4.2). Catalysed by adenine deaminase: Krodi_1631.
* Hypoxanthine <=> Deoxyinosine. Deoxyinosine + Orthophosphate <=> Hypoxanthine + 2-Deoxy-D-ribose 1-phosphate (R02748, EC 2.4.2.1). Catalysed by purine-nucleoside phosphorylase: Krodi_0636.
* Dimethylallyl diphosphate <=> tRNA containing 6-isopentenyladenosine. Dimethylallyl diphosphate + tRNA adenine <=> Diphosphate + tRNA containing 6-isopentenyladenosine (R01122, EC 2.5.1.75). Catalysed by tRNA dimethylallyltransferase: Krodi_0414.
* 3-Methyl-2-oxobutanoic acid <=> [Dihydrolipoyllysine-residue (2-methylpropanoyl)transferase] S-(2-methylpropanoyl)dihydrolipoyllysine. 3-Methyl-2-oxobutanoic acid + Enzyme N6-(lipoyl)lysine <=> [Dihydrolipoyllysine-residue (2-methylpropanoyl)transferase] S-(2-methylpropanoyl)dihydrolipoyllysine + CO2 (R01701, EC 1.2.4.4). Catalysed by 2-oxoisovalerate dehydrogenase E1 component: Krodi_2519.
* 2-Oxobutanoate <=> 2-(alpha-Hydroxypropyl)thiamine diphosphate. 2-Oxobutanoate + Thiamin diphosphate <=> 2-(alpha-Hydroxypropyl)thiamine diphosphate + CO2 (R10996, EC 1.2.4.4). Catalysed by 2-oxoisovalerate dehydrogenase E1 component: Krodi_2519.
* 2-(alpha-Hydroxypropyl)thiamine diphosphate <=> Enzyme N6-(S-propyldihydrolipoyl)lysine. 2-(alpha-Hydroxypropyl)thiamine diphosphate + Enzyme N6-(lipoyl)lysine <=> Enzyme N6-(S-propyldihydrolipoyl)lysine + Thiamin diphosphate (R10997, EC 1.2.4.4). Catalysed by 2-oxoisovalerate dehydrogenase E1 component: Krodi_2519.
* (S)-3-Methyl-2-oxopentanoic acid <=> [Dihydrolipoyllysine-residue (2-methylpropanoyl)transferase] S-(2-methylbutanoyl)dihydrolipoyllysine. (S)-3-Methyl-2-oxopentanoic acid + Enzyme N6-(lipoyl)lysine <=> [Dihydrolipoyllysine-residue (2-methylpropanoyl)transferase] S-(2-methylbutanoyl)dihydrolipoyllysine + CO2 (R04225, EC 1.2.4.4). Catalysed by 2-oxoisovalerate dehydrogenase E1 component: Krodi_2519.
* D-Fructose <=> D-Fructose 6-phosphate. ATP + D-Fructose <=> ADP + D-Fructose 6-phosphate (R00760, EC 2.7.1.4). Catalysed by fructokinase: Krodi_1432, Krodi_1569.
* D-Fructose 1-phosphate <=> Glycerone phosphate. D-Fructose 1-phosphate <=> Glycerone phosphate + D-Glyceraldehyde (R02568, EC 4.1.2.13). Catalysed by fructose-bisphosphate aldolase, class II: Krodi_0486.
* alpha-D-Glucose <=> beta-D-Glucose (R01602, EC 5.1.3.3). Catalysed by aldose 1-epimerase: Krodi_0624.
* beta-D-Glucose <=> beta-D-Glucose 6-phosphate. Polyphosphate + beta-D-Glucose <=> Polyphosphate + beta-D-Glucose 6-phosphate (R02187, EC 2.7.1.63). Catalysed by polyphosphate glucokinase: Krodi_2466.
* alpha-D-Glucose <=> Dextrin. Dextrin + H2O <=> D-Glucose + Dextrin (R01791, EC 3.2.1.10). Catalysed by oligo-1,6-glucosidase: Krodi_2864.
* CTP <=> CMP. CTP + H2O <=> CMP + Diphosphate (R00515, EC 3.6.1.-). Catalysed by nucleoside triphosphate pyrophosphatase: Krodi_2297.
* CMP <=> Cytidine. CMP + H2O <=> Cytidine + Orthophosphate (R00511, EC 3.1.3.5). Catalysed by 5'-nucleotidase: Krodi_0429; 5'/3'-nucleotidase: Krodi_0604.
* Cytidine <=> Uridine. Cytidine + H2O <=> Uridine + Ammonia (R01878, EC 3.5.4.5). Catalysed by cytidine deaminase: Krodi_0577.
* CMP <=> Cytidine. ATP + Cytidine <=> ADP + CMP (R00513, EC 2.7.1.48). Catalysed by uridine kinase: Krodi_0865.
* CMP <=> Cytidine. UTP + Cytidine <=> UDP + CMP (R00516). Catalysed by uridine kinase: Krodi_0865.
* CMP <=> Cytidine. GTP + Cytidine <=> GDP + CMP (R00517, EC 2.7.1.48). Catalysed by uridine kinase: Krodi_0865.
* CMP <=> Cytidine. dATP + Cytidine <=> dADP + CMP (R01548). Catalysed by uridine kinase: Krodi_0865.
* CMP <=> Cytidine. dGTP + Cytidine <=> dGDP + CMP (R02091). Catalysed by uridine kinase: Krodi_0865.
* CMP <=> Cytidine. dCTP + Cytidine <=> dCDP + CMP (R02371). Catalysed by uridine kinase: Krodi_0865.
* CMP <=> Cytidine. dUTP + Cytidine <=> dUDP + CMP (R02372). Catalysed by uridine kinase: Krodi_0865.
* CDP <=> CMP. ATP + CMP <=> ADP + CDP (R00512, EC 2.7.4.25). Catalysed by CMP/dCMP kinase: Krodi_0267.
* dUMP <=> dCMP. dCMP + H2O <=> dUMP + Ammonia (R01663, EC 3.5.4.12). Catalysed by dCMP deaminase: Krodi_0963.
* L-Serine <=> Dehydroalanine. L-Serine <=> Dehydroalanine + H2O (R00590, EC 4.3.1.17). Catalysed by L-serine dehydratase: Krodi_2188.
* L-Serine <=> L-Cysteine. L-Serine + Hydrogen sulfide <=> L-Cysteine + H2O (R00891, EC 4.2.1.22). Catalysed by cystathionine beta-synthase: Krodi_0116, Krodi_2944.
* L-Serine <=> 5,10-Methylenetetrahydromethanopterin. L-Serine + 5,6,7,8-Tetrahydromethanopterin <=> 5,10-Methylenetetrahydromethanopterin + Glycine + H2O (R09099, EC 2.1.2.1). Catalysed by glycine hydroxymethyltransferase: Krodi_2422.
* Chitobiose <=> N-Acetyl-D-glucosamine. Chitobiose + H2O <=> 2 N-Acetyl-D-glucosamine (R00022, EC 3.2.1.52). Catalysed by beta-N-acetylhexosaminidase: Krodi_0071; hexosaminidase: Krodi_0055.
* Uroporphyrinogen I <=> Coproporphyrinogen I. Uroporphyrinogen I <=> Coproporphyrinogen I + 4 CO2 (R04972, EC 4.1.1.37). Catalysed by uroporphyrinogen decarboxylase: Krodi_1049.
* Protoporphyrin <=> Magnesium protoporphyrin. ATP + Protoporphyrin + Magnesium cation + H2O <=> ADP + Orthophosphate + Magnesium protoporphyrin + 2 H+ (R03877, EC 6.6.1.1). Catalysed by magnesium chelatase subunit I: Krodi_2581.
* Heme <=> Heme O. Heme + H2O + trans,trans-Farnesyl diphosphate <=> Heme O + Diphosphate (R07411, EC 2.5.1.141). Catalysed by heme o synthase: Krodi_1581.
* Heme O <=> Heme A. Heme O + H2O + 2 Acceptor <=> Heme A + 2 Reduced acceptor (R07412, EC 1.17.99.9). Catalysed by heme a synthase: Krodi_2975.
* Hydroxyproline <=> L-1-Pyrroline-3-hydroxy-5-carboxylate. Hydroxyproline + NAD+ <=> L-1-Pyrroline-3-hydroxy-5-carboxylate + NADH + H+ (R03291, EC 1.5.1.2). Catalysed by pyrroline-5-carboxylate reductase: Krodi_2171.
* Hydroxyproline <=> L-1-Pyrroline-3-hydroxy-5-carboxylate. Hydroxyproline + NADP+ <=> L-1-Pyrroline-3-hydroxy-5-carboxylate + NADPH + H+ (R03293, EC 1.5.1.2). Catalysed by pyrroline-5-carboxylate reductase: Krodi_2171.
* alpha-D-Ribose 1-phosphate <=> D-Ribose 5-phosphate (R01057, EC 5.4.2.2). Catalysed by phosphoglucomutase: Krodi_0050.
* UMP <=> UTP. UTP + H2O <=> UMP + Diphosphate (R00662, EC 3.6.1.-). Catalysed by nucleoside triphosphate pyrophosphatase: Krodi_2297.
* UMP <=> Uridine. UMP + H2O <=> Uridine + Orthophosphate (R00963, EC 3.1.3.5). Catalysed by 5'-nucleotidase: Krodi_0429; 5'/3'-nucleotidase: Krodi_0604.
* UMP <=> Uracil. UMP + Diphosphate <=> Uracil + 5-Phospho-alpha-D-ribose 1-diphosphate (R00966, EC 2.4.2.9). Catalysed by uracil phosphoribosyltransferase: Krodi_2338; pyrimidine operon attenuation protein / uracil phosphoribosyltransferase: Krodi_1950, Krodi_2863.
* UMP <=> Uridine. UTP + Uridine <=> UDP + UMP (R00967). Catalysed by uridine kinase: Krodi_0865.
* UMP <=> Uridine. GTP + Uridine <=> GDP + UMP (R00968, EC 2.7.1.48). Catalysed by uridine kinase: Krodi_0865.
* UMP <=> Uridine. ITP + Uridine <=> IDP + UMP (R00970). Catalysed by uridine kinase: Krodi_0865.
* UMP <=> Uridine. dGTP + Uridine <=> dGDP + UMP (R01880). Catalysed by uridine kinase: Krodi_0865.
* UMP <=> Uridine. dTTP + Uridine <=> dTDP + UMP (R02097). Catalysed by uridine kinase: Krodi_0865.
* UMP <=> Uridine. dCTP + Uridine <=> dCDP + UMP (R02327). Catalysed by uridine kinase: Krodi_0865.
* UMP <=> Uridine. dUTP + Uridine <=> dUDP + UMP (R02332). Catalysed by uridine kinase: Krodi_0865.
* Thiamin diphosphate <=> Thiamin monophosphate. Thiamin diphosphate + H2O <=> Thiamin monophosphate + Orthophosphate (R00615, EC 3.6.1.-). Catalysed by ribosome biogenesis GTPase / thiamine phosphate phosphatase: Krodi_0502.
* Thiamin diphosphate <=> Thiamin triphosphate. Thiamin diphosphate + ADP <=> Thiamin triphosphate + AMP (R11319, EC 2.7.4.3). Catalysed by adenylate kinase: Krodi_0550, Krodi_2253.
* 2-Polyprenyl-6-methoxy-1,4-benzoquinone <=> 2-Polyprenyl-3-methyl-6-methoxy-1,4-benzoquinone. 2-Polyprenyl-6-methoxy-1,4-benzoquinone + S-Adenosyl-L-methionine <=> 2-Polyprenyl-3-methyl-6-methoxy-1,4-benzoquinone + S-Adenosyl-L-homocysteine (R08774). Catalysed by demethylmenaquinone methyltransferase / 2-methoxy-6-polyprenyl-1,4-benzoquinol methylase: Krodi_0481.
* Links Ubiquinol and Ubiquinone. 2 Ubiquinol + Oxygen + 4 H+ <=> 2 Ubiquinone + 2 H2O + 4 H+ (R11325, EC 7.1.1.7). Catalysed by cytochrome bd ubiquinol oxidase subunit I: Krodi_1714; cytochrome bd ubiquinol oxidase subunit II: Krodi_1713.
* meso-2,6-Diaminoheptanedioate <=> UDP-N-acetylmuramoyl-L-alanyl-gamma-D-glutamyl-meso-2,6-diaminopimelate. ATP + UDP-N-acetylmuramoyl-L-alanyl-D-glutamate + meso-2,6-Diaminoheptanedioate <=> ADP + Orthophosphate + UDP-N-acetylmuramoyl-L-alanyl-gamma-D-glutamyl-meso-2,6-diaminopimelate (R02788, EC 6.3.2.13). Catalysed by UDP-N-acetylmuramoyl-L-alanyl-D-glutamate--2,6-diaminopimelate ligase: Krodi_1887.
* UDP-N-acetylmuramoyl-L-alanyl-gamma-D-glutamyl-meso-2,6-diaminopimelate <=> UDP-N-acetylmuramoyl-L-alanyl-D-glutamyl-6-carboxy-L-lysyl-D-alanyl-D-alanine. ATP + UDP-N-acetylmuramoyl-L-alanyl-gamma-D-glutamyl-meso-2,6-diaminopimelate + D-Alanyl-D-alanine <=> ADP + Orthophosphate + UDP-N-acetylmuramoyl-L-alanyl-D-glutamyl-6-carboxy-L-lysyl-D-alanyl-D-alanine (R04617, EC 6.3.2.10). Catalysed by UDP-N-acetylmuramoyl-tripeptide--D-alanyl-D-alanine ligase: Krodi_0581.
* UDP-N-acetylmuramoyl-L-alanyl-D-glutamyl-6-carboxy-L-lysyl-D-alanyl-D-alanine <=> Undecaprenyl-diphospho-N-acetylmuramoyl-L-alanyl-D-glutamyl-meso-2,6-diaminopimeloyl-D-alanyl-D-alanine. UDP-N-acetylmuramoyl-L-alanyl-D-glutamyl-6-carboxy-L-lysyl-D-alanyl-D-alanine + di-trans,poly-cis-Undecaprenyl phosphate <=> UMP + Undecaprenyl-diphospho-N-acetylmuramoyl-L-alanyl-D-glutamyl-meso-2,6-diaminopimeloyl-D-alanyl-D-alanine (R05630, EC 2.7.8.13). Catalysed by phospho-N-acetylmuramoyl-pentapeptide-transferase: Krodi_1888.
* Undecaprenyl-diphospho-N-acetylmuramoyl-L-alanyl-D-glutamyl-meso-2,6-diaminopimeloyl-D-alanyl-D-alanine <=> Undecaprenyl-diphospho-N-acetylmuramoyl-(N-acetylglucosamine)-L-alanyl-D-glutamyl-meso-2,6-diaminopimeloyl-D-alanyl-D-alanine. Undecaprenyl-diphospho-N-acetylmuramoyl-L-alanyl-D-glutamyl-meso-2,6-diaminopimeloyl-D-alanyl-D-alanine + UDP-N-acetyl-alpha-D-glucosamine <=> Undecaprenyl-diphospho-N-acetylmuramoyl-(N-acetylglucosamine)-L-alanyl-D-glutamyl-meso-2,6-diaminopimeloyl-D-alanyl-D-alanine + UDP (R05032, EC 2.4.1.227). Catalysed by UDP-N-acetylglucosamine--N-acetylmuramyl-(pentapeptide) pyrophosphoryl-undecaprenol N-acetylglucosamine transferase: Krodi_1891.
* Sucrose <=> D-Glucose + D-Fructose. Sucrose + H2O <=> D-Fructose + D-Glucose (R00801, EC 3.2.1.10, 3.2.1.20). Catalysed by oligo-1,6-glucosidase: Krodi_2864; alpha-glucosidase: Krodi_0279.
* Sucrose <=> D-Glucose 1-phosphate. Sucrose + Orthophosphate <=> D-Fructose + D-Glucose 1-phosphate (R00803, EC 2.4.1.7). Catalysed by sucrose phosphorylase: Krodi_2834.
* alpha,alpha-Trehalose <=> D-Glucose. alpha,alpha-Trehalose + H2O <=> 2 D-Glucose (R00010, EC 3.2.1.28). Catalysed by alpha,alpha-trehalase: Krodi_1568.
* D-Glucuronolactone <=> D-Glucarate. D-Glucuronolactone + NAD+ + 2 H2O <=> D-Glucarate + NADH + H+ (R02957, EC 1.2.1.3). Catalysed by aldehyde dehydrogenase (NAD+): Krodi_0337.
* O-Succinyl-L-homoserine <=> L-Homocysteine. O-Succinyl-L-homoserine + Hydrogen sulfide <=> L-Homocysteine + Succinate (R01288, EC 2.5.1.-). Catalysed by O-succinylhomoserine sulfhydrylase: Krodi_0751.
* Indole-3-acetaldehyde <=> Indole-3-acetate. Indole-3-acetaldehyde + NAD+ + H2O <=> Indole-3-acetate + NADH + H+ (R02678, EC 1.2.1.3). Catalysed by aldehyde dehydrogenase (NAD+): Krodi_0337.
* (Indol-3-yl)acetamide <=> Indole-3-acetate. (Indol-3-yl)acetamide + H2O <=> Indole-3-acetate + Ammonia (R03096, EC 3.5.1.4). Catalysed by amidase: Krodi_1933.
* 3-Indoleacetonitrile <=> Indole-3-acetate. 3-Indoleacetonitrile + 2 H2O <=> Indole-3-acetate + Ammonia (R03093, EC 3.5.5.1). Catalysed by nitrilase: Krodi_1527.
* L-Formylkynurenine <=> Formylanthranilate. L-Formylkynurenine + H2O <=> Formylanthranilate + L-Alanine (R03936, EC 3.7.1.3). Catalysed by kynureninase: Krodi_1920.
* Formylanthranilate <=> Anthranilate. Formylanthranilate + H2O <=> Formate + Anthranilate (R00988, EC 3.5.1.9). Catalysed by arylformamidase: Krodi_0622.
* Anthranilate <=> L-Kynurenine. L-Kynurenine + H2O <=> Anthranilate + L-Alanine (R00987, EC 3.7.1.3). Catalysed by kynureninase: Krodi_1920.
* 3-Hydroxyanthranilate <=> Cinnavalininate. 2 3-Hydroxyanthranilate + 4 Oxygen <=> Cinnavalininate + 2 Superoxide + 2 Hydrogen peroxide + 2 H+ (R02670, EC 1.11.1.21). Catalysed by catalase-peroxidase: Krodi_0304, Krodi_0958.
* Nicotinate D-ribonucleotide <=> Nicotinate D-ribonucleoside. Nicotinate D-ribonucleotide + H2O <=> Nicotinate D-ribonucleoside + Orthophosphate (R03346, EC 3.1.3.5). Catalysed by 5'-nucleotidase: Krodi_0429; 5'/3'-nucleotidase: Krodi_0604.
* Nicotinate D-ribonucleoside <=> Nicotinate. Nicotinate D-ribonucleoside + Orthophosphate <=> Nicotinate + alpha-D-Ribose 1-phosphate + H+ (R02295, EC 2.4.2.1). Catalysed by purine-nucleoside phosphorylase: Krodi_0636.
* NAD+ <=> NADP+. ATP + NAD+ <=> ADP + NADP+ (R00104, EC 2.7.1.23). Catalysed by NAD+ kinase: Krodi_0832.
* NAD+ <=> Nicotinamide. NAD+ + Histone N6-acetyl-L-lysine + H2O <=> Nicotinamide + Histone-L-lysine + O-Acetyl-ADP-ribose + H+ (R10633, EC 2.3.1.286). Catalysed by NAD-dependent protein deacetylase/lipoamidase: Krodi_2586.
* NAD+ <=> Nicotinamide. NAD+ + Protein N6-acetyl-L-lysine + H2O <=> Nicotinamide + Protein lysine + O-Acetyl-ADP-ribose + H+ (R10634, EC 2.3.1.286). Catalysed by NAD-dependent protein deacetylase/lipoamidase: Krodi_2586.
* dGDP <=> dGTP. dGTP + Pyruvate <=> dGDP + Phosphoenolpyruvate (R01858, EC 2.7.1.40). Catalysed by pyruvate kinase: Krodi_1098.
* dGDP <=> dGMP. ATP + dGMP <=> ADP + dGDP (R02090, EC 2.7.4.8). Catalysed by guanylate kinase: Krodi_1246.
* dCDP <=> dCMP. ATP + dCMP <=> ADP + dCDP (R01665, EC 2.7.4.25). Catalysed by CMP/dCMP kinase: Krodi_0267.
* Links Enzyme N6-(lipoyl)lysine + 4-Methyl-2-oxopentanoate and [Dihydrolipoyllysine-residue (2-methylpropanoyl)transferase] S-(3-methylbutanoyl)dihydrolipoyllysine. 4-Methyl-2-oxopentanoate + Enzyme N6-(lipoyl)lysine <=> [Dihydrolipoyllysine-residue (2-methylpropanoyl)transferase] S-(3-methylbutanoyl)dihydrolipoyllysine + CO2 (R01702, EC 1.2.4.4). Catalysed by 2-oxoisovalerate dehydrogenase E1 component: Krodi_2519.
* (Alginate)n <=> Oligouronide with 4-deoxy-alpha-L-erythro-hex-4-enopyranuronosyl group (R03706, EC 4.2.2.3). Catalysed by poly(beta-D-mannuronate) lyase: Krodi_0317.
* 1,4-beta-D-Mannan <=> D-Mannose. 1,4-beta-D-Mannan + (n-1) H2O <=> n D-Mannose (R01332, EC 3.2.1.78). Catalysed by mannan endo-1,4-beta-mannosidase: Krodi_0249.
* L-Alanine <=> Pyruvate. L-Alanine + NAD+ + H2O <=> Pyruvate + Ammonia + NADH + H+ (R00396, EC 1.4.1.1). Catalysed by alanine dehydrogenase: Krodi_0117, Krodi_1351.
* L-Alanine <=> D-Alanine (R00401, EC 5.1.1.1). Catalysed by alanine racemase: Krodi_1313.
* 4-Guanidinobutanamide <=> 4-Guanidinobutanoate. 4-Guanidinobutanamide + H2O <=> 4-Guanidinobutanoate + Ammonia (R03180, EC 3.5.1.4). Catalysed by amidase: Krodi_1933.
* Indole <=> L-Tryptophan. L-Serine + Indole <=> L-Tryptophan + H2O (R00674, EC 4.2.1.20). Catalysed by tryptophan synthase alpha chain: Krodi_1969; tryptophan synthase beta chain: Krodi_1970.
* Pyridoxal phosphate <=> Pyridoxamine phosphate. Pyridoxamine phosphate + H2O + Oxygen <=> Pyridoxal phosphate + Ammonia + Hydrogen peroxide (R00277, EC 1.4.3.5). Catalysed by pyridoxamine 5'-phosphate oxidase: Krodi_0696, Krodi_2858.
* D-Gluconic acid <=> 6-Phospho-D-gluconate. ATP + D-Gluconic acid <=> ADP + 6-Phospho-D-gluconate (R01737, EC 2.7.1.12). Catalysed by gluconokinase: Krodi_2487.
* Tryptamine <=> Indole-3-acetaldehyde. Tryptamine + H2O + Oxygen <=> Indole-3-acetaldehyde + Ammonia + Hydrogen peroxide (R02173, EC 1.4.3.4). Catalysed by monoamine oxidase: Krodi_2517.
* Thymidine <=> dTMP. ATP + Thymidine <=> ADP + dTMP (R01567, EC 2.7.1.21). Catalysed by thymidine kinase: Krodi_1312.
* dTTP <=> dTMP. dTTP + H2O <=> dTMP + Diphosphate (R11323, EC 3.6.1.-). Catalysed by nucleoside triphosphate pyrophosphatase: Krodi_2297.
* Thymidine <=> dTMP. dTMP + H2O <=> Thymidine + Orthophosphate (R01569, EC 3.1.3.5). Catalysed by 5'-nucleotidase: Krodi_0429; 5'/3'-nucleotidase: Krodi_0604.
* 7,8-Diaminononanoate <=> 8-Amino-7-(carboxyamino)nonanoate. 7,8-Diaminononanoate + CO2 <=> 8-Amino-7-(carboxyamino)nonanoate (R12933, EC 6.3.3.3). Catalysed by dethiobiotin synthetase: Krodi_0919.
* 3-Hydroxypimeloyl-CoA <=> 3-Oxopimeloyl-CoA. 3-Hydroxypimeloyl-CoA + NAD+ <=> 3-Oxopimeloyl-CoA + NADH + H+ (R05305, EC 1.1.1.35). Catalysed by 3-hydroxyacyl-CoA dehydrogenase: Krodi_2825.
* 3-Oxopimeloyl-CoA <=> Glutaryl-CoA. 3-Oxopimeloyl-CoA + CoA <=> Glutaryl-CoA + Acetyl-CoA (R05586, EC 2.3.1.16). Catalysed by acetyl-CoA acyltransferase: Krodi_2827.
* Biotin <=> Biotinyl-5'-AMP. ATP + Biotin <=> Diphosphate + Biotinyl-5'-AMP (R01074, EC 6.3.4.15). Catalysed by BirA family transcriptional regulator, biotin operon repressor / biotin---[acetyl-CoA-carboxylase] ligase: Krodi_1777.
* Biotinyl-5'-AMP <=> Holo-[carboxylase]. Biotinyl-5'-AMP + Apo-[carboxylase] <=> AMP + Holo-[carboxylase] (R05145, EC 6.3.4.15). Catalysed by BirA family transcriptional regulator, biotin operon repressor / biotin---[acetyl-CoA-carboxylase] ligase: Krodi_1777.
* HCO3- <=> CO2. HCO3- + H+ <=> CO2 + H2O (R10092, EC 4.2.1.1). Catalysed by carbonic anhydrase: Krodi_1325, Krodi_1511; carbonic anhydrase: Krodi_1723.
* Starch <=> Dextrin. Starch <=> Dextrin + Maltose (R02112, EC 3.2.1.1). Catalysed by alpha-amylase: Krodi_1447, Krodi_2139.
* Maltodextrin <=> Maltose. Maltodextrin + H2O <=> Maltose (R11262, EC 3.2.1.1). Catalysed by alpha-amylase: Krodi_1447, Krodi_2139.
* Maltose <=> D-Glucose. Maltose + H2O <=> 2 D-Glucose (R00028, EC 3.2.1.20). Catalysed by alpha-glucosidase: Krodi_0279.
* Maltose <=> D-Glucose. Maltose + Orthophosphate <=> D-Glucose + beta-D-Glucose 1-phosphate (R01555, EC 2.4.1.8). Catalysed by maltose phosphorylase: Krodi_1437.
* Tetrahydrobiopterin <=> 4a-Hydroxytetrahydrobiopterin. L-Phenylalanine + Tetrahydrobiopterin + Oxygen <=> L-Tyrosine + 4a-Hydroxytetrahydrobiopterin (R07211, EC 1.14.16.1). Catalysed by phenylalanine-4-hydroxylase: Krodi_1612.
* 4a-Hydroxytetrahydrobiopterin <=> Dihydrobiopterin. 4a-Hydroxytetrahydrobiopterin <=> Dihydrobiopterin + H2O (R04734, EC 4.2.1.96). Catalysed by 4a-hydroxytetrahydrobiopterin dehydratase: Krodi_0255.
* Tetrahydrobiopterin <=> 7,8-Dihydrobiopterin. Tetrahydrobiopterin + NADP+ <=> 7,8-Dihydrobiopterin + NADPH + H+ (R11765, EC 1.5.1.3). Catalysed by dihydrofolate reductase: Krodi_0787.
* O-Acetyl-L-serine <=> S-Sulfo-L-cysteine. O-Acetyl-L-serine + Thiosulfate <=> S-Sulfo-L-cysteine + Acetate (R03132, EC 2.5.1.144). Catalysed by S-sulfo-L-cysteine synthase (O-acetyl-L-serine-dependent): Krodi_1720.
* Tyramine <=> 4-Hydroxyphenylacetaldehyde. Tyramine + H2O + Oxygen <=> 4-Hydroxyphenylacetaldehyde + Ammonia + Hydrogen peroxide (R02382, EC 1.4.3.4). Catalysed by monoamine oxidase: Krodi_2517.
* L-2,4-Diaminobutanoate <=> 1,3-Diaminopropane. L-2,4-Diaminobutanoate <=> 1,3-Diaminopropane + CO2 (R07650, EC 4.1.1.86). Catalysed by L-2,4-diaminobutyrate decarboxylase: Krodi_0977.
* Dopamine <=> 3,4-Dihydroxyphenylacetaldehyde. Dopamine + H2O + Oxygen <=> 3,4-Dihydroxyphenylacetaldehyde + Ammonia + Hydrogen peroxide (R04300, EC 1.4.3.4). Catalysed by monoamine oxidase: Krodi_2517.
* 3-Methoxytyramine <=> 3-Methoxy-4-hydroxyphenylacetaldehyde. 3-Methoxytyramine + H2O + Oxygen <=> 3-Methoxy-4-hydroxyphenylacetaldehyde + Hydrogen peroxide + Ammonia (R04890, EC 1.4.3.4). Catalysed by monoamine oxidase: Krodi_2517.
* 5-Oxoproline <=> L-Glutamate. ATP + 5-Oxoproline + 2 H2O <=> ADP + Orthophosphate + L-Glutamate (R00251, EC 3.5.2.9). Catalysed by 5-oxoprolinase (ATP-hydrolysing) subunit A: Krodi_0341; 5-oxoprolinase (ATP-hydrolysing) subunit C: Krodi_0339.
* Propanoate <=> Propanoyl-CoA. ATP + Propanoate + CoA <=> AMP + Diphosphate + Propanoyl-CoA (R00925, EC 6.2.1.1). Catalysed by acetyl-CoA synthetase: Krodi_0900.
* D-Tagatose 6-phosphate <=> D-Tagatose 1,6-bisphosphate. D-Tagatose 6-phosphate + ATP <=> D-Tagatose 1,6-bisphosphate + ADP (R03236, EC 2.7.1.11). Catalysed by 6-phosphofructokinase 1: Krodi_2847.
* D-Tagatose 6-phosphate <=> D-Tagatose 1,6-bisphosphate. CTP + D-Tagatose 6-phosphate <=> CDP + D-Tagatose 1,6-bisphosphate (R03237, EC 2.7.1.11). Catalysed by 6-phosphofructokinase 1: Krodi_2847.
* D-Tagatose 6-phosphate <=> D-Tagatose 1,6-bisphosphate. UTP + D-Tagatose 6-phosphate <=> UDP + D-Tagatose 1,6-bisphosphate (R03238, EC 2.7.1.11). Catalysed by 6-phosphofructokinase 1: Krodi_2847.
* D-Tagatose 6-phosphate <=> D-Tagatose 1,6-bisphosphate. ITP + D-Tagatose 6-phosphate <=> IDP + D-Tagatose 1,6-bisphosphate (R03239, EC 2.7.1.11). Catalysed by 6-phosphofructokinase 1: Krodi_2847.
* 4-Aminobutyraldehyde <=> 4-Aminobutanoate. 4-Aminobutyraldehyde + NADP+ + H2O <=> 4-Aminobutanoate + NADPH + H+ (R01986, EC 1.2.1.3). Catalysed by aldehyde dehydrogenase (NAD+): Krodi_0337.
* 4-Aminobutyraldehyde <=> 4-Aminobutanoate. 4-Aminobutyraldehyde + NAD+ + H2O <=> 4-Aminobutanoate + NADH + H+ (R02549, EC 1.2.1.3). Catalysed by aldehyde dehydrogenase (NAD+): Krodi_0337.
